AGORA2 Campylobacter coli 2680: Pentose and glucuronate interconversions
Organism: Campylobacter coli 2680
7 reactions and 9 genes.

1. arabinose-5-phosphate isomerase, EC 5.3.1.13
   D-ribulose 5-phosphate(2-) ⇌ D-Arabinose 5-phosphate  (cytosol)
   Genes: CCO111_RS01810

2. altronate hydrolase, EC 4.2.1.7
   D-Altronate → 2-Dehydro-3-deoxy-D-gluconate + H2O  (cytosol)
   Genes: FOC43_RS05020 or WP_002791861.1

3. 2-dehydro-3-deoxygluconokinase, EC 2.7.1.178, 2.7.1.45
   2-Dehydro-3-deoxy-D-gluconate + ATP → 2-Dehydro-3-deoxy-D-gluconate 6-phosphate + ADP + H+  (cytosol)
   Genes: CCO111_RS05910

4. D ribose aldose ketose isomerase
   D-ribose ⇌ D-ribulose  (cytosol)
   Genes: CCO111_RS08005

5. D-Galactono-1,4-lactone hydroxyacylhydrolase
   gamma-D-Galactonolactone + H2O ⇌ D-Galactonate + H+  (cytosol)
   Genes: pth

6. L-ribulose-5-phosphate 3-epimerase, EC 5.1.3.22, 5.-.-.-
   L-Ribulose 5-phosphate ⇌ L-Xylulose 5-phosphate  (cytosol)
   Genes: 887317.3.867_38.peg

7. xylose isomerase, EC 5.3.1.5
   aldehydo-D-xylose ⇌ D-xylulose  (cytosol)
   Genes: CCO111_RS07525 or WP_002791443.1

Genes: CCO111_RS01810, FOC43_RS05020, WP_002791861.1, CCO111_RS05910, CCO111_RS08005, pth, 887317.3.867_38.peg, CCO111_RS07525, WP_002791443.1